A KEGG organism pathway
Organism: Sulfurisphaera ohwakuensis (Prokaryotes > Archaea > Thermoproteota > Sulfurisphaera) (part 4 of 5)
Genes are placed on KEGG's reference pathway by orthology. The organism may not use every step.

Further reactions:
- 3-Oxotetradecanoyl-[acp] <=> (3R)-3-Hydroxytetradecanoyl-[acyl-carrier protein]. (3R)-3-Hydroxytetradecanoyl-[acyl-carrier protein] + NADP+ <=> 3-Oxotetradecanoyl-[acp] + NADPH + H+ (R04566, EC 1.1.1.100). Catalysed by 3-oxoacyl-[acyl-carrier protein] reductase: fabG, D1869_07520, D1869_10525, D1869_12310, D1869_14770.
- 3-Oxohexadecanoyl-[acp] <=> (3R)-3-Hydroxypalmitoyl-[acyl-carrier protein]. (3R)-3-Hydroxypalmitoyl-[acyl-carrier protein] + NADP+ <=> 3-Oxohexadecanoyl-[acp] + NADPH + H+ (R04543, EC 1.1.1.100). Catalysed by 3-oxoacyl-[acyl-carrier protein] reductase: fabG, D1869_07520, D1869_10525, D1869_12310, D1869_14770.
- Palmitoyl-CoA <=> trans-Hexadec-2-enoyl-CoA. Palmitoyl-CoA + FAD <=> trans-Hexadec-2-enoyl-CoA + FADH2 (R01279, EC 1.3.8.7). Catalysed by acyl-CoA dehydrogenase: D1869_14750.
- trans-Hexadec-2-enoyl-CoA <=> (S)-3-Hydroxyhexadecanoyl-CoA. (S)-3-Hydroxyhexadecanoyl-CoA <=> trans-Hexadec-2-enoyl-CoA + H2O (R04738, EC 4.2.1.17). Catalysed by enoyl-CoA hydratase: D1869_13235.
- Tetradecanoyl-CoA <=> trans-Tetradec-2-enoyl-CoA. Tetradecanoyl-CoA + FAD <=> trans-Tetradec-2-enoyl-CoA + FADH2 (R03990, EC 1.3.8.7). Catalysed by acyl-CoA dehydrogenase: D1869_14750.
- trans-Tetradec-2-enoyl-CoA <=> (S)-3-Hydroxytetradecanoyl-CoA. (S)-3-Hydroxytetradecanoyl-CoA <=> trans-Tetradec-2-enoyl-CoA + H2O (R04740, EC 4.2.1.17). Catalysed by enoyl-CoA hydratase: D1869_13235.
- Lauroyl-CoA <=> 2-trans-Dodecenoyl-CoA. Lauroyl-CoA + FAD <=> 2-trans-Dodecenoyl-CoA + FADH2 (R03857, EC 1.3.8.7). Catalysed by acyl-CoA dehydrogenase: D1869_14750.
- 2-trans-Dodecenoyl-CoA <=> (S)-3-Hydroxydodecanoyl-CoA. (S)-3-Hydroxydodecanoyl-CoA <=> 2-trans-Dodecenoyl-CoA + H2O (R04170, EC 4.2.1.17). Catalysed by enoyl-CoA hydratase: D1869_13235.
- Decanoyl-CoA <=> trans-Dec-2-enoyl-CoA. Decanoyl-CoA + FAD <=> trans-Dec-2-enoyl-CoA + FADH2 (R04754, EC 1.3.8.7). Catalysed by acyl-CoA dehydrogenase: D1869_14750.
- trans-Dec-2-enoyl-CoA <=> (S)-Hydroxydecanoyl-CoA. (S)-Hydroxydecanoyl-CoA <=> trans-Dec-2-enoyl-CoA + H2O (R04744, EC 4.2.1.17). Catalysed by enoyl-CoA hydratase: D1869_13235.
- Octanoyl-CoA <=> trans-Oct-2-enoyl-CoA. Octanoyl-CoA + FAD <=> trans-Oct-2-enoyl-CoA + FADH2 (R03777, EC 1.3.8.7). Catalysed by acyl-CoA dehydrogenase: D1869_14750.
- trans-Oct-2-enoyl-CoA <=> (S)-3-Hydroxyoctanoyl-CoA. (S)-3-Hydroxyoctanoyl-CoA <=> trans-Oct-2-enoyl-CoA + H2O (R04746, EC 4.2.1.17). Catalysed by enoyl-CoA hydratase: D1869_13235.
- Hexanoyl-CoA <=> trans-Hex-2-enoyl-CoA. Hexanoyl-CoA + FAD <=> trans-Hex-2-enoyl-CoA + FADH2 (R04751, EC 1.3.8.7). Catalysed by acyl-CoA dehydrogenase: D1869_14750.
- trans-Hex-2-enoyl-CoA <=> (S)-Hydroxyhexanoyl-CoA. (S)-Hydroxyhexanoyl-CoA <=> trans-Hex-2-enoyl-CoA + H2O (R04749, EC 4.2.1.17). Catalysed by enoyl-CoA hydratase: D1869_13235.
- 3-Oxohexanoyl-CoA <=> Butanoyl-CoA + Acetyl-CoA. Acetyl-CoA + Butanoyl-CoA <=> CoA + 3-Oxohexanoyl-CoA (R01177, EC 2.3.1.9). Catalysed by acetyl-CoA C-acetyltransferase: D1869_02405, D1869_07605, D1869_10190, D1869_10195, D1869_13245, D1869_14805, D1869_14890.
- Butanoyl-CoA <=> Crotonoyl-CoA. Butanoyl-CoA + FAD <=> FADH2 + Crotonoyl-CoA (R01175, EC 1.3.8.7). Catalysed by acyl-CoA dehydrogenase: D1869_14750.
- Dolichyl phosphate <=> N-Acetyl-D-glucosaminyldiphosphodolichol. UDP-N-acetyl-alpha-D-glucosamine + Dolichyl phosphate <=> UMP + N-Acetyl-D-glucosaminyldiphosphodolichol (R05969, EC 2.7.8.15). Catalysed by UDP-N-acetylglucosamine--dolichyl-phosphate N-acetylglucosaminephosphotransferase: D1869_11290.
- (R)-3-Hydroxybutanoyl-CoA <=> Crotonoyl-CoA. (R)-3-Hydroxybutanoyl-CoA <=> Crotonoyl-CoA + H2O (R03027, EC 4.2.1.55). Catalysed by 3-hydroxybutyryl-CoA dehydratase: D1869_14835.
- (2S)-Ethylmalonyl-CoA <=> (2R)-Ethylmalonyl-CoA (R09979, EC 5.1.99.1). Catalysed by methylmalonyl-CoA/ethylmalonyl-CoA epimerase: mce.
- 2-Oxoglutarate <=> L-Glutamate. L-Glutamate + NADP+ + H2O <=> 2-Oxoglutarate + Ammonia + NADPH + H+ (R00248, EC 1.4.1.3). Catalysed by glutamate dehydrogenase (NAD(P)+): D1869_12325, D1869_14905.
- D-Erythrose 4-phosphate + Glycerone phosphate <=> Sedoheptulose 1,7-bisphosphate. Sedoheptulose 1,7-bisphosphate <=> Glycerone phosphate + D-Erythrose 4-phosphate (R01829, EC 4.1.2.13). Catalysed by fructose-bisphosphate aldolase, class I: D1869_12880.
- 6-(Hydroxymethyl)-7,8-dihydropterin <=> 6-Hydroxymethyl-7,8-dihydropterin diphosphate. ATP + 6-(Hydroxymethyl)-7,8-dihydropterin <=> AMP + 6-Hydroxymethyl-7,8-dihydropterin diphosphate (R03503, EC 2.7.6.3). Catalysed by 2-amino-4-hydroxy-6-hydroxymethyldihydropteridine diphosphokinase: D1869_02540.
- 5'-Methylthioadenosine <=> S-Methyl-5-thio-D-ribose 1-phosphate. 5'-Methylthioadenosine + Orthophosphate <=> Adenine + S-Methyl-5-thio-D-ribose 1-phosphate (R01402, EC 2.4.2.28). Catalysed by 5'-methylthioadenosine phosphorylase: D1869_02245, D1869_06290.
- S-Methyl-5-thio-D-ribose 1-phosphate <=> S-Methyl-5-thio-D-ribulose 1-phosphate (R04420, EC 5.3.1.23). Catalysed by methylthioribose-1-phosphate isomerase: D1869_06710.
- trans-Anhydromevalonate 5-phosphate <=> Isopentenyl phosphate. trans-Anhydromevalonate 5-phosphate <=> Isopentenyl phosphate + CO2 (R12895, EC 4.1.1.126). Catalysed by flavin prenyltransferase: D1869_01515.
- L-2-Aminoadipate <=> 2-Oxoadipate. L-2-Aminoadipate + 2-Oxoglutarate <=> 2-Oxoadipate + L-Glutamate (R01939, EC 2.6.1.39). Catalysed by 2-aminoadipate transaminase: D1869_05940, D1869_07945.
- alpha-D-Glucose 6-phosphate <=> beta-D-Glucose 6-phosphate (R02739, EC 5.3.1.9). Catalysed by glucose/mannose-6-phosphate isomerase: D1869_12345.
- L-Glutamate <=> L-Glutamyl-tRNA(Glu). tRNA(Glu) + L-Glutamate + ATP <=> L-Glutamyl-tRNA(Glu) + Diphosphate + AMP (R05578, EC 6.1.1.17). Catalysed by glutamyl-tRNA synthetase: D1869_08005.
- 2-Phosphoglycolate <=> Glycolate. 2-Phosphoglycolate + H2O <=> Glycolate + Orthophosphate (R01334, EC 3.1.3.18). Catalysed by phosphoglycolate phosphatase: D1869_08000, D1869_11750.
- Glycolate + Oxygen <=> Glyoxylate + Hydrogen peroxide (R00475, EC 1.1.3.15). Catalysed by glycolate dehydrogenase FAD-linked subunit: D1869_03120, D1869_06010, D1869_12625.
- Glyoxylate + L-Glutamate <=> 2-Oxoglutarate + Glycine. Glycine + 2-Oxoglutarate <=> Glyoxylate + L-Glutamate (R00372, EC 2.6.1.-). Catalysed by 2-aminoadipate transaminase: D1869_05940, D1869_07945.
- Glyoxylate <=> Glycine. L-Alanine + Glyoxylate <=> Pyruvate + Glycine (R00369, EC 2.6.1.-). Catalysed by 2-aminoadipate transaminase: D1869_05940, D1869_07945.
- 3-Ketoglutaryl-[acp] methyl ester <=> 3-Hydroxyglutaryl-[acp] methyl ester. 3-Ketoglutaryl-[acp] methyl ester + NADPH + H+ <=> 3-Hydroxyglutaryl-[acp] methyl ester + NADP+ (R10116, EC 1.1.1.100). Catalysed by 3-oxoacyl-[acyl-carrier protein] reductase: fabG, D1869_07520, D1869_10525, D1869_12310, D1869_14770.
- 3-Ketopimeloyl-[acp] methyl ester <=> 3-Hydroxypimeloyl-[acp] methyl ester. 3-Ketopimeloyl-[acp] methyl ester + NADPH + H+ <=> 3-Hydroxypimeloyl-[acp] methyl ester + NADP+ (R10120, EC 1.1.1.100). Catalysed by 3-oxoacyl-[acyl-carrier protein] reductase: fabG, D1869_07520, D1869_10525, D1869_12310, D1869_14770.
- D-Ribulose 1-phosphate <=> Glycerone phosphate. D-Ribulose 1-phosphate <=> Glycerone phosphate + Glycolaldehyde (R12696, EC 4.1.2.17). Catalysed by L-fuculose-phosphate aldolase: D1869_05660.
- Adenylyl-[sulfur-carrier protein] <=> Thiocarboxy-[sulfur-carrier protein]. [Enzyme]-S-sulfanylcysteine + Adenylyl-[sulfur-carrier protein] + Reduced acceptor <=> AMP + Thiocarboxy-[sulfur-carrier protein] + [Enzyme]-cysteine + Acceptor (R07461, EC 2.8.1.4). Catalysed by tRNA uracil 4-sulfurtransferase: thiI (D1869_12235).
- 4-Hydroxybenzoate + all-trans-Polyprenyl diphosphate <=> 4-Hydroxy-3-polyprenylbenzoate. all-trans-Polyprenyl diphosphate + 4-Hydroxybenzoate <=> 4-Hydroxy-3-polyprenylbenzoate + Diphosphate (R05000, EC 2.5.1.39). Catalysed by 4-hydroxybenzoate polyprenyltransferase: ubiA (D1869_12120).
- 4-Hydroxy-3-polyprenylbenzoate <=> 2-Polyprenylphenol. 2-Polyprenylphenol + CO2 <=> 4-Hydroxy-3-polyprenylbenzoate (R04985, EC 4.1.1.98). Catalysed by 4-hydroxy-3-polyprenylbenzoate decarboxylase: D1869_07205; flavin prenyltransferase: D1869_01515.
- L-Aspartate 4-semialdehyde <=> (2S,4S)-4-Hydroxy-2,3,4,5-tetrahydrodipicolinate. L-Aspartate 4-semialdehyde + Pyruvate <=> (2S,4S)-4-Hydroxy-2,3,4,5-tetrahydrodipicolinate + H2O (R10147, EC 4.3.3.7). Catalysed by 4-hydroxy-tetrahydrodipicolinate synthase: D1869_12285.
- Xylitol <=> D-Xylulose. Xylitol + NAD+ <=> D-Xylulose + NADH + H+ (R01896, EC 1.1.1.14). Catalysed by L-iditol 2-dehydrogenase: D1869_12840.
- N-Succinyl-LL-2,6-diaminoheptanedioate <=> LL-2,6-Diaminoheptanedioate. N-Succinyl-LL-2,6-diaminoheptanedioate + H2O <=> Succinate + LL-2,6-Diaminoheptanedioate (R02734, EC 3.5.1.18). Catalysed by succinyl-diaminopimelate desuccinylase: D1869_08575, D1869_13800.
- trans-Cinnamate <=> cis-3-(3-Carboxyethenyl)-3,5-cyclohexadiene-1,2-diol. trans-Cinnamate + Oxygen + NADH + H+ <=> cis-3-(3-Carboxyethenyl)-3,5-cyclohexadiene-1,2-diol + NAD+ (R06783, EC 1.14.12.19). Catalysed by 3-phenylpropionate/trans-cinnamate dioxygenase ferredoxin reductase component: D1869_14870; 3-phenylpropionate/trans-cinnamate dioxygenase ferredoxin component: D1869_06505.
- Phenylacetic acid <=> Phenylacetyl-CoA. ATP + Phenylacetic acid + CoA <=> AMP + Diphosphate + Phenylacetyl-CoA (R02539, EC 6.2.1.30). Catalysed by phenylacetate-CoA ligase: D1869_13255.
- 2-(1,2-Epoxy-1,2-dihydrophenyl)acetyl-CoA <=> 2-Oxepin-2(3H)-ylideneacetyl-CoA (R09837, EC 5.3.3.18). Catalysed by 2-(1,2-epoxy-1,2-dihydrophenyl)acetyl-CoA isomerase: D1869_13240.
- 3-Oxo-5,6-dehydrosuberyl-CoA <=> 5-Carboxy-2-pentenoyl-CoA. 3-Oxo-5,6-dehydrosuberyl-CoA + CoA <=> 5-Carboxy-2-pentenoyl-CoA + Acetyl-CoA (R09839, EC 2.3.1.223). Catalysed by 2-(1,2-epoxy-1,2-dihydrophenyl)acetyl-CoA isomerase: D1869_13240.
- 5-Carboxy-2-pentenoyl-CoA <=> (3S)-3-Hydroxyadipyl-CoA. 5-Carboxy-2-pentenoyl-CoA + H2O <=> (3S)-3-Hydroxyadipyl-CoA (R06942, EC 4.2.1.17). Catalysed by enoyl-CoA hydratase: D1869_13235.
- 3-Methylbutanoyl-CoA <=> 3-Methylcrotonyl-CoA. 3-Methylbutanoyl-CoA + FAD <=> 3-Methylcrotonyl-CoA + FADH2 (R04095, EC 1.3.8.7). Catalysed by acyl-CoA dehydrogenase: D1869_14750.
- Oxaloacetate <=> L-Aspartate. L-Aspartate + 2-Oxoglutarate <=> Oxaloacetate + L-Glutamate (R00355, EC 2.6.1.1). Catalysed by aspartate aminotransferase: D1869_07135.
- Coenzyme M 7-mercaptoheptanoylthreonine-phosphate heterodisulfide <=> Coenzyme B + Coenzyme M. Coenzyme B + Coenzyme M + 2 Oxidized ferredoxin <=> Coenzyme M 7-mercaptoheptanoylthreonine-phosphate heterodisulfide + 2 Reduced ferredoxin + 2 H+ (R11931, EC 1.8.7.3). Catalysed by heterodisulfide reductase subunit A2: D1869_10555; heterodisulfide reductase subunit B2: D1869_10540, D1869_10560; heterodisulfide reductase subunit C2: D1869_10545, D1869_10565.
- Coenzyme M 7-mercaptoheptanoylthreonine-phosphate heterodisulfide <=> Coenzyme B + Coenzyme M. Coenzyme B + Coenzyme M + 2 Coenzyme F420 + 2 Reduced ferredoxin + 2 H+ <=> Coenzyme M 7-mercaptoheptanoylthreonine-phosphate heterodisulfide + 2 Reduced coenzyme F420 + 2 Oxidized ferredoxin (R11928, EC 1.8.98.4). Catalysed by heterodisulfide reductase subunit A2: D1869_10555; heterodisulfide reductase subunit B2: D1869_10540, D1869_10560; heterodisulfide reductase subunit C2: D1869_10545, D1869_10565.
- Coenzyme M 7-mercaptoheptanoylthreonine-phosphate heterodisulfide <=> Coenzyme B + Coenzyme M. Coenzyme B + Coenzyme M + 2 Reduced ferredoxin + 2 H+ <=> Coenzyme M 7-mercaptoheptanoylthreonine-phosphate heterodisulfide + 2 Oxidized ferredoxin + 2 Hydrogen (R11943, EC 1.8.98.5). Catalysed by heterodisulfide reductase subunit A2: D1869_10555; heterodisulfide reductase subunit B2: D1869_10540, D1869_10560; heterodisulfide reductase subunit C2: D1869_10545, D1869_10565.
- Coenzyme M 7-mercaptoheptanoylthreonine-phosphate heterodisulfide <=> Coenzyme B + Coenzyme M. Coenzyme B + Coenzyme M + 2 Reduced ferredoxin + 2 CO2 + 2 H+ <=> Coenzyme M 7-mercaptoheptanoylthreonine-phosphate heterodisulfide + 2 Oxidized ferredoxin + 2 Formate (R11944, EC 1.8.98.6). Catalysed by heterodisulfide reductase subunit A2: D1869_10555; heterodisulfide reductase subunit B2: D1869_10540, D1869_10560; heterodisulfide reductase subunit C2: D1869_10545, D1869_10565.
- Indoleglycerol phosphate <=> Indole. Indoleglycerol phosphate <=> Indole + D-Glyceraldehyde 3-phosphate (R02340, EC 4.2.1.20). Catalysed by tryptophan synthase alpha chain: D1869_07165; tryptophan synthase beta chain: D1869_07170, D1869_08795.
- Acetate <=> Acetyl-CoA. ATP + Acetate + CoA <=> AMP + Diphosphate + Acetyl-CoA (R00235, EC 6.2.1.1). Catalysed by acetyl-CoA synthetase: acs (D1869_03560), D1869_06930, D1869_10175, D1869_10205, acs (D1869_11095), D1869_11715, D1869_14680.
- Maleic acid <=> Fumarate (R01087, EC 5.2.1.1). Catalysed by maleate isomerase: D1869_03155.
- L-Threonine <=> 2-Oxobutanoate. L-Threonine <=> 2-Oxobutanoate + Ammonia (R00996, EC 4.3.1.19). Catalysed by threonine dehydratase: D1869_01015.
- 7,8-Dihydroneopterin 3'-triphosphate <=> 6-Pyruvoyltetrahydropterin. 7,8-Dihydroneopterin 3'-triphosphate <=> 6-Pyruvoyltetrahydropterin + Triphosphate (R04286, EC 4.2.3.12). Catalysed by 6-pyruvoyltetrahydropterin/6-carboxytetrahydropterin synthase: D1869_02565.
- Ammonia <=> L-Glutamine. ATP + L-Glutamate + Ammonia <=> ADP + Orthophosphate + L-Glutamine (R00253, EC 6.3.1.2). Catalysed by glutamine synthetase: D1869_00085, D1869_02700, glnT (D1869_05950), glnA (D1869_07815).
- (2R)-3-Sulfolactate <=> 3-Sulfopyruvate. (2R)-3-Sulfolactate + NAD+ <=> 3-Sulfopyruvate + NADH + H+ (R07136, EC 1.1.1.337, 1.1.1.37). Catalysed by malate dehydrogenase: D1869_10235; L-2-hydroxycarboxylate dehydrogenase (NAD+): D1869_11455.
- L-Serine <=> Pyruvate. L-Serine <=> Pyruvate + Ammonia (R00220, EC 4.3.1.19). Catalysed by threonine dehydratase: D1869_01015.
- 1D-myo-Inositol 3-phosphate <=> myo-Inositol. 1D-myo-Inositol 3-phosphate + H2O <=> myo-Inositol + Orthophosphate (R01187, EC 3.1.3.25). Catalysed by myo-inositol-1(or 4)-monophosphatase: D1869_02585.
- (S)-1-Pyrroline-5-carboxylate <=> L-Proline. L-Proline + NADP+ <=> (S)-1-Pyrroline-5-carboxylate + NADPH + H+ (R01251, EC 1.5.1.2). Catalysed by pyrroline-5-carboxylate reductase: D1869_03105.
- Sulfite <=> Hydrogen sulfide. Hydrogen sulfide + 6 Oxidized ferredoxin + 3 H2O <=> Sulfite + 6 Reduced ferredoxin + 6 H+ (R00859, EC 1.8.7.1). Catalysed by sulfite reductase (ferredoxin): D1869_05845.
- (S)-1-Pyrroline-5-carboxylate <=> L-Proline. L-Proline + NAD+ <=> (S)-1-Pyrroline-5-carboxylate + NADH + H+ (R01248, EC 1.5.1.2). Catalysed by pyrroline-5-carboxylate reductase: D1869_03105.
- 3-Phospho-D-glycerate <=> 3-Phosphonooxypyruvate. 3-Phospho-D-glycerate + NAD+ <=> 3-Phosphonooxypyruvate + NADH + H+ (R01513, EC 1.1.1.95). Catalysed by D-3-phosphoglycerate dehydrogenase / 2-oxoglutarate reductase: D1869_07095.
- 4-Aminobutanoate <=> Succinate semialdehyde. 4-Aminobutanoate + 2-Oxoglutarate <=> Succinate semialdehyde + L-Glutamate (R01648, EC 2.6.1.19). Catalysed by 4-aminobutyrate aminotransferase: D1869_03585.
- alpha-D-Glucose 6-phosphate <=> D-Glucose 1-phosphate. D-Glucose 1-phosphate <=> alpha-D-Glucose 6-phosphate (R00959, EC 5.4.2.2). Catalysed by phosphomannomutase / phosphoglucomutase: glmM.
- L-Arogenate <=> L-Phenylalanine. L-Arogenate <=> L-Phenylalanine + H2O + CO2 (R00691, EC 4.2.1.51). Catalysed by prephenate dehydratase: D1869_01010.
- UDP-glucose <=> UDP-6-sulfoquinovose. UDP-glucose + Sulfite <=> UDP-6-sulfoquinovose + H2O (R05775, EC 3.13.1.1). Catalysed by UDP-sulfoquinovose synthase: D1869_12895.
- Nitrate <=> Nitrite. Nitrate + Hydroquinone <=> Nitrite + Quinone + H2O (R09497, EC 1.7.5.1). Catalysed by nitrate reductase / nitrite oxidoreductase, alpha subunit: D1869_14145; nitrate reductase / nitrite oxidoreductase, beta subunit: narH; nitrate reductase gamma subunit: narI.
- Tetrathionate <=> Sulfur + Thiosulfate + Sulfate. Tetrathionate + H2O <=> Thiosulfate + Sulfur + Sulfate + H+ (R13400, EC 3.12.1.-). Catalysed by tetrathionate hydrolase: D1869_04380.
- Hexadecanoic acid <=> Palmitoyl-CoA. ATP + Hexadecanoic acid + CoA <=> AMP + Palmitoyl-CoA + Diphosphate (R01280, EC 6.2.1.3). Catalysed by long-chain-fatty-acid---CoA ligase: D1869_05200, D1869_07825.
- Ubiquinone + NADH + H+ => Ubiquinol + NAD+. Ubiquinone + NADH + H+ + 4 H+ <=> Ubiquinol + NAD+ + 4 H+ (R11945, EC 7.1.1.2). Catalysed by NADH-quinone oxidoreductase subunit A: D1869_12185; NADH-quinone oxidoreductase subunit B: D1869_08565; NADH-quinone oxidoreductase subunit C: D1869_12190; NADH-quinone oxidoreductase subunit D: D1869_12195; NADH-quinone oxidoreductase subunit H: nuoH (D1869_12200); NADH-quinone oxidoreductase subunit I: nuoI (D1869_12205); NADH-quinone oxidoreductase subunit J: D1869_12210; NADH-quinone oxidoreductase subunit K: D1869_12215; NADH-quinone oxidoreductase subunit N: nuoN (D1869_12225); NADH-quinone oxidoreductase subunit L/M: D1869_12220.
- D-Ribose 5-phosphate <=> 5-Phospho-alpha-D-ribose 1-diphosphate. ATP + D-Ribose 5-phosphate <=> AMP + 5-Phospho-alpha-D-ribose 1-diphosphate (R01049, EC 2.7.6.1). Catalysed by ribose-phosphate pyrophosphokinase: D1869_06580.
- (Glc)3 (GlcNAc)2 (Man)9 (PP-Dol)1 + Protein asparagine <=> Dolichyl diphosphate + (Glc)3 (GlcNAc)2 (Man)9 (Asn)1. Protein asparagine + G00008 <=> Dolichyl diphosphate + G00009 (R05976, EC 2.4.99.18). Catalysed by dolichyl-diphosphooligosaccharide---protein glycosyltransferase: D1869_06625.
- ADP + Orthophosphate <=> ATP + H2O. ATP + H2O <=> ADP + Orthophosphate (R00086, EC 3.6.1.15). Catalysed by nucleoside-triphosphatase: D1869_11790.
- D-Ribose 5-phosphate + D-Glyceraldehyde 3-phosphate + L-Glutamine <=> Pyridoxal phosphate. D-Ribose 5-phosphate + D-Glyceraldehyde 3-phosphate + L-Glutamine <=> Pyridoxal phosphate + L-Glutamate + 3 H2O + Orthophosphate (R10089, EC 4.3.3.6). Catalysed by pyridoxal 5'-phosphate synthase pdxS subunit: pdxS (D1869_08110); pyridoxal 5'-phosphate synthase pdxT subunit: pdxT (D1869_08115).
- Sulfur <=> Hydrogen sulfide. Sulfur + Reduced acceptor <=> Hydrogen sulfide + Acceptor (R03533). Catalysed by sulfur reductase molybdopterin subunit: D1869_06465; sulfur reductase FeS subunit: D1869_06460; sulfur reductase membrane anchor: D1869_06455.
- 2-Oxoadipate <=> Glutaryl-CoA. 2-Oxoadipate + CoA + NAD+ <=> Glutaryl-CoA + CO2 + NADH + H+ (R01933, EC 1.2.1.-). Catalysed by dihydrolipoyl dehydrogenase: D1869_03310, D1869_08355, D1869_10505, D1869_10585.
- 3-Oxostearoyl-[acp] <=> (3R)-3-Hydroxyoctadecanoyl-[acyl-carrier protein]. 3-Oxostearoyl-[acp] + NADPH + H+ <=> (3R)-3-Hydroxyoctadecanoyl-[acyl-carrier protein] + NADP+ (R07763, EC 1.1.1.100). Catalysed by 3-oxoacyl-[acyl-carrier protein] reductase: fabG, D1869_07520, D1869_10525, D1869_12310, D1869_14770.
- Octanoic acid <=> [Lipoyl-carrier protein E2]-N6-octanoyl-L-lysine. ATP + Octanoic acid + Lipoyl-carrier protein E2 <=> [Lipoyl-carrier protein E2]-N6-octanoyl-L-lysine + AMP + Diphosphate (R12429, EC 6.3.1.20). Catalysed by lipoate---protein ligase: D1869_06945, D1869_10675.
- Retinol <=> Retinal. Retinol + NAD+ <=> Retinal + NADH + H+ (R02124, EC 1.1.1.1). Catalysed by alcohol dehydrogenase, propanol-preferring: D1869_14695.
- 3-Oxopropanoate <=> beta-Alanine. beta-Alanine + 2-Oxoglutarate <=> 3-Oxopropanoate + L-Glutamate (R00908, EC 2.6.1.19). Catalysed by 4-aminobutyrate aminotransferase: D1869_03585.
- 2,5-Dichloro-4-oxohex-2-enedioate <=> 2,5-Dichloro-carboxymethylenebut-2-en-4-olide. 2,5-Dichloro-carboxymethylenebut-2-en-4-olide + H2O <=> 2,5-Dichloro-4-oxohex-2-enedioate (R06835, EC 3.1.1.45). Catalysed by carboxymethylenebutenolidase: D1869_13675.
- L-Glutamate <=> L-Glutamine. L-Glutamine + H2O <=> L-Glutamate + Ammonia (R00256, EC 3.5.1.2, 6.3.5.5). Catalysed by carbamoyl-phosphate synthase large subunit: carB; carbamoyl-phosphate synthase small subunit: carA; phosphoribosylformylglycinamidine synthase subunit PurQ / glutaminase: purQ.
- 2-Oxoglutarate <=> L-Glutamate. L-Glutamate + NAD+ + H2O <=> 2-Oxoglutarate + Ammonia + NADH + H+ (R00243, EC 1.4.1.3). Catalysed by glutamate dehydrogenase (NAD(P)+): D1869_12325, D1869_14905.
- (4R)-4-Hydroxy-2-oxoglutarate <=> L-erythro-4-Hydroxyglutamate. L-erythro-4-Hydroxyglutamate + 2-Oxoglutarate <=> (4R)-4-Hydroxy-2-oxoglutarate + L-Glutamate (R05052, EC 2.6.1.1). Catalysed by aspartate aminotransferase: D1869_07135.
- Glyoxylate <=> Glycolate. Glycolate + Acceptor <=> Glyoxylate + Reduced acceptor (R00476, EC 1.1.99.14). Catalysed by glycolate dehydrogenase FAD-linked subunit: D1869_03120, D1869_06010, D1869_12625.
- Acetate <=> Acetyl-CoA. ATP + Acetate + CoA <=> ADP + Acetyl-CoA + Orthophosphate (R00229, EC 6.2.1.13). Catalysed by acetate---CoA ligase (ADP-forming): D1869_08620.
- Acetate <=> Acetyl adenylate. ATP + Acetate <=> Diphosphate + Acetyl adenylate (R00316, EC 6.2.1.1). Catalysed by acetyl-CoA synthetase: acs, D1869_06930, D1869_10175, D1869_10205, D1869_11715, D1869_14680.
- Acetyl adenylate <=> Acetyl-CoA. Acetyl adenylate + CoA <=> AMP + Acetyl-CoA (R00236, EC 6.2.1.1). Catalysed by acetyl-CoA synthetase: acs, D1869_06930, D1869_10175, D1869_10205, D1869_11715, D1869_14680.
- Pyruvate <=> (R)-Lactate. (R)-Lactate + 2 Ferricytochrome c <=> Pyruvate + 2 Ferrocytochrome c + 2 H+ (R00197, EC 1.1.2.4). Catalysed by D-lactate dehydrogenase (cytochrome): D1869_12630.
- Acetyl phosphate <=> Acetate. Acetyl phosphate + H2O <=> Acetate + Orthophosphate (R00317, EC 3.6.1.7). Catalysed by acylphosphatase: D1869_07175.
- L-Cysteate <=> 3-Sulfopyruvate. L-Cysteate + 2-Oxoglutarate <=> 3-Sulfopyruvate + L-Glutamate (R02433, EC 2.6.1.1). Catalysed by aspartate aminotransferase: D1869_07135.
- Pyruvate <=> Mercaptopyruvate. Mercaptopyruvate + Thioredoxin <=> Hydrogen sulfide + Pyruvate + Thioredoxin disulfide (R03105, EC 2.8.1.2). Catalysed by thiosulfate/3-mercaptopyruvate sulfurtransferase: D1869_10100.
- 3-Sulfinylpyruvate <=> 3-Sulfino-L-alanine. 3-Sulfino-L-alanine + 2-Oxoglutarate <=> 3-Sulfinylpyruvate + L-Glutamate (R02619, EC 2.6.1.1). Catalysed by aspartate aminotransferase: D1869_07135.
- Mercaptopyruvate <=> L-Cysteine. L-Cysteine + 2-Oxoglutarate <=> Mercaptopyruvate + Glutamate (R00896, EC 2.6.1.1). Catalysed by aspartate aminotransferase: D1869_07135.
- Phosphoenolpyruvate <=> Pyruvate. Nucleoside triphosphate + Pyruvate <=> NDP + Phosphoenolpyruvate (R02320, EC 2.7.1.40). Catalysed by pyruvate kinase: pyk.
- Oxaloacetate <=> L-Aspartate. L-Aspartate + H2O + Oxygen <=> Oxaloacetate + Ammonia + Hydrogen peroxide (R00357, EC 1.4.3.16). Catalysed by L-aspartate oxidase: D1869_06965.
- 2-Oxoglutarate <=> Succinyl-CoA. 2-Oxoglutarate + CoA + NAD+ <=> Succinyl-CoA + CO2 + NADH + H+ (R08549, EC 1.2.1.105). Catalysed by dihydrolipoyl dehydrogenase: D1869_03310, D1869_08355, D1869_10505, D1869_10585.
- D-Glutamate <=> D-Glutamine. D-Glutamine + H2O <=> D-Glutamate + Ammonia (R01579, EC 3.5.1.2). Catalysed by phosphoribosylformylglycinamidine synthase subunit PurQ / glutaminase: purQ.
- 5'-Methylthioadenosine <=> 5'-S-Methyl-5'-thioinosine. 5'-Methylthioadenosine + H2O <=> 5'-S-Methyl-5'-thioinosine + Ammonia (R09660, EC 3.5.4.31). Catalysed by 5-methylthioadenosine/S-adenosylhomocysteine deaminase: D1869_11235.
- 2-Methylpropanoyl-CoA <=> 2-Methylprop-2-enoyl-CoA. 2-Methylpropanoyl-CoA + Acceptor <=> 2-Methylprop-2-enoyl-CoA + Reduced acceptor (R02661, EC 1.3.8.7). Catalysed by acyl-CoA dehydrogenase: D1869_14750.
- 2-Methylprop-2-enoyl-CoA <=> (S)-3-Hydroxyisobutyryl-CoA. 2-Methylprop-2-enoyl-CoA + H2O <=> (S)-3-Hydroxyisobutyryl-CoA (R04224, EC 4.2.1.17). Catalysed by enoyl-CoA hydratase: D1869_13235.
- (S)-3-Hydroxyisobutyrate <=> (S)-Methylmalonate semialdehyde. (S)-3-Hydroxyisobutyrate + NAD+ <=> (S)-Methylmalonate semialdehyde + NADH + H+ (R05066, EC 1.1.1.31). Catalysed by 3-hydroxyisobutyrate dehydrogenase: D1869_02965.
- 4-Hydroxyphenylacetate <=> 3,4-Dihydroxyphenylacetate. 4-Hydroxyphenylacetate + Oxygen + NADH + H+ <=> 3,4-Dihydroxyphenylacetate + NAD+ + H2O (R02698, EC 1.14.14.9). Catalysed by 4-hydroxyphenylacetate 3-monooxygenase: D1869_03545.
- Itaconate <=> Itaconyl-CoA. ATP + Itaconate + CoA <=> ADP + Orthophosphate + Itaconyl-CoA (R02404, EC 6.2.1.5). Catalysed by succinyl-CoA synthetase alpha subunit: sucD; succinyl-CoA synthetase beta subunit: D1869_06420.
- Guanosine 3'-diphosphate 5'-triphosphate <=> Guanosine 3',5'-bis(diphosphate). Guanosine 3'-diphosphate 5'-triphosphate + H2O <=> Guanosine 3',5'-bis(diphosphate) + Orthophosphate (R03409, EC 3.6.1.11, 3.6.1.40). Catalysed by exopolyphosphatase / guanosine-5'-triphosphate,3'-diphosphate pyrophosphatase: D1869_08675.
- GDP <=> GTP. GTP + Pyruvate <=> GDP + Phosphoenolpyruvate (R00430, EC 2.7.1.40). Catalysed by pyruvate kinase: pyk.
- GTP <=> 3',5'-Cyclic GMP. GTP <=> 3',5'-Cyclic GMP + Diphosphate (R00434, EC 4.6.1.1). Catalysed by adenylate cyclase, class 2: cyaB (D1869_01040).
- 3',5'-Cyclic GMP <=> GMP. 3',5'-Cyclic GMP + H2O <=> GMP (R01234, EC 3.1.4.17). Catalysed by 3',5'-cyclic-nucleotide phosphodiesterase: D1869_02765.
- dGTP <=> dGMP. dGTP + H2O <=> dGMP + Diphosphate (R01855, EC 3.6.1.-). Catalysed by XTP/dITP diphosphohydrolase: D1869_01550.
- GTP <=> 2-Amino-5-formylamino-6-(5-phospho-D-ribosylamino)pyrimidin-4(3H)-one. GTP + 3 H2O <=> 2-Amino-5-formylamino-6-(5-phospho-D-ribosylamino)pyrimidin-4(3H)-one + 2 Orthophosphate (R07306, EC 3.5.4.29). Catalysed by GTP cyclohydrolase IIa: D1869_01695.
- Folinic acid <=> 5,10-Methenyltetrahydrofolate. ATP + Folinic acid + H+ <=> ADP + Orthophosphate + 5,10-Methenyltetrahydrofolate (R02301, EC 6.3.3.2). Catalysed by 5-formyltetrahydrofolate cyclo-ligase: D1869_00310.
- Methanethiol <=> Hydrogen sulfide. Methanethiol + Oxygen + H2O <=> Hydrogen sulfide + Formaldehyde + Hydrogen peroxide (R01851, EC 1.8.3.4). Catalysed by methanethiol oxidase: D1869_14720.
- Thiosulfate <=> Sulfite. Thiosulfate + Cyanide ion <=> Sulfite + Thiocyanate (R01931, EC 2.8.1.1). Catalysed by thiosulfate/3-mercaptopyruvate sulfurtransferase: D1869_10100.
- Adenylyl sulfate <=> P1,P4-Bis(5'-adenosyl)tetraphosphate. Adenylyl sulfate + ATP <=> Sulfate + P1,P4-Bis(5'-adenosyl)tetraphosphate (R01618, EC 2.7.7.53). Catalysed by ATP adenylyltransferase: D1869_01020.
- P1,P4-Bis(5'-adenosyl)tetraphosphate <=> ADP. ADP + ATP <=> Orthophosphate + P1,P4-Bis(5'-adenosyl)tetraphosphate (R00126, EC 2.7.7.53). Catalysed by ATP adenylyltransferase: D1869_01020.
- ATP <=> 3',5'-Cyclic AMP. ATP <=> 3',5'-Cyclic AMP + Diphosphate (R00089, EC 4.6.1.1). Catalysed by adenylate cyclase, class 2: cyaB.
- 3',5'-Cyclic AMP <=> AMP. 3',5'-Cyclic AMP + H2O <=> AMP (R00191, EC 3.1.4.17). Catalysed by 3',5'-cyclic-nucleotide phosphodiesterase: D1869_02765.
- dATP <=> dADP. dATP + Pyruvate <=> dADP + Phosphoenolpyruvate (R01138, EC 2.7.1.40). Catalysed by pyruvate kinase: pyk.
- dADP <=> dAMP. ATP + dAMP <=> ADP + dADP (R01547, EC 2.7.4.3). Catalysed by adenylate kinase: D1869_01810; adenylate kinase: D1869_00330.
- Hydrogen sulfide <=> Sulfur. Hydrogen sulfide + NAD+ <=> Sulfur + NADH + H+ (R10419, EC 1.8.1.18). Catalysed by CoA-dependent NAD(P)H sulfur oxidoreductase: D1869_12355.
- Sulfur <=> Hydrogen sulfide. 4 Sulfur + 4 H2O + Oxygen <=> 2 Hydrogen sulfide + 2 Sulfite (R07365, EC 1.13.11.55). Catalysed by sulfur oxygenase/reductase: D1869_05065.

The pathway described above: Metabolic pathways - Sulfurisphaera ohwakuensis
KEGG pathway soh01100
